One subsystem of Lactobacillus paracasei subsp. paracasei Lpp223 (Tjmoutinho/Lactobacillus), a genome-scale metabolic model of Lacticaseibacillus paracasei subsp. paracasei Lpp223: 10 reactions and 6 genes.
The model file names no subsystems; reactions are grouped by the subsystem or pathway that their identifiers have in BiGG, VMH, KEGG or MetaCyc, so a group may be only a fragment of its pathway.

- CoA + apo-ACP <=> Adenosine 3-5-bisphosphate + ACP in the cytosol. CoA:apo-[acyl-carrier-protein] pantetheinephosphotransferase (EC 2.7.8.-, 2.7.8.7), encoded by 1256224_._3_._peg_._1980.
- ATP + PAN <=> ADP + H+ + 4-phosphopantothenate in the cytosol. ATP:pantothenate 4'-phosphotransferase (EC 2.7.1.33), encoded by 1256224_._3_._peg_._1116 or 1256224_._3_._peg_._1116.
- CTP + L-Cysteine + 4-phosphopantothenate => PPi + CMP + 2 H+ + (R)-4'-Phosphopantothenoyl-L-cysteine in the cytosol. (R)-4'-Phosphopantothenate:L-cysteine ligase (EC 6.3.2.5), encoded by 1256224_._3_._peg_._1582.
- ATP + N-Pantothenoylcysteine <=> ADP + H+ + (R)-4'-Phosphopantothenoyl-L-cysteine in the cytosol. ATP:pantothenate 4'-phosphotransferase (EC 2.7.1.33), encoded by 1256224_._3_._peg_._1116.
- H+ + (R)-4'-Phosphopantothenoyl-L-cysteine => CO2 + Phosphopantetheine in the cytosol. N-[(R)-4'-Phosphopantothenoyl]-L-cysteine carboxy-lyase (EC 4.1.1.36), encoded by 1256224_._3_._peg_._1582 and 1256224_._3_._peg_._1582.
- ATP + Phosphopantetheine <=> PPi + Dephospho-CoA in the cytosol. ATP:pantetheine-4'-phosphate adenylyltransferase (EC 2.7.7.3), encoded by 1256224_._3_._peg_._1698.
- ATP + Dephospho-CoA => ADP + CoA + H+ in the cytosol. ATP:dephospho-CoA 3'-phosphotransferase (EC 2.7.1.24), encoded by 1256224_._3_._peg_._1638.
- ATP + Pantetheine <=> ADP + H+ + Phosphopantetheine in the cytosol. ATP:pantothenate 4'-phosphotransferase (EC 2.7.1.33, 2.7.1.34), encoded by 1256224_._3_._peg_._1116.
- ATP + L-Cysteine + 4-phosphopantothenate => PPi + AMP + 2 H+ + (R)-4'-Phosphopantothenoyl-L-cysteine in the cytosol. (R)-4'-Phosphopantothenate:L-cysteine ligase (EC 6.3.2.5, 6.3.2.51), encoded by 1256224_._3_._peg_._1582.
- NADP + Pantoate <=> NADPH + H+ + 2-Dehydropantoate in the cytosol. (R)-Pantoate:NADP+ 2-oxidoreductase (EC 1.1.1.169), encoded by 1256224_._3_._peg_._2672 or 1256224_._3_._peg_._2672.

Subsystem: Pantothenate and CoA biosynthesis